One subsystem of iMM904 (cselig/COBRApy_tools), a genome-scale metabolic model of Saccharomyces cerevisiae S288C: 28 reactions.

- Acetyl CoA [cytosol] ⇌ Acetyl CoA [nucleus]. acetyl CoA transport nuclear, no gene assigned.
- 2 Oxoglutarate [cytosol] + H [cytosol] ⇌ 2 Oxoglutarate [nucleus] + H [nucleus]. 2 oxoglutarate nuclear transport via proton symport, no gene assigned.
- AMP [nucleus] ⇌ AMP [cytosol]. AMP transport via diffusion cytosol to nucleus, no gene assigned.
- N Carbamoyl L aspartate [nucleus] ⇌ N Carbamoyl L aspartate [cytosol]. N carbomoyl L aspartate transport diffusion, no gene assigned.
- Carbamoyl phosphate [cytosol] ⇌ Carbamoyl phosphate [nucleus]. carbamoyl phosphate nuclear transport via diffusion, no gene assigned.
- CDP [cytosol] ⇌ CDP [nucleus]. CDP nuclear transport, no gene assigned.
- CO2 [nucleus] ⇌ CO2 [cytosol]. CO2 nuclear transport via diffusion, no gene assigned.
- CoA [cytosol] ⇌ CoA [nucleus]. coenzyme A transport nuclear, no gene assigned.
- dADP [cytosol] ⇌ dADP [nucleus]. DADP nuclear transport, no gene assigned.
- dCDP [cytosol] ⇌ dCDP [nucleus]. dCDP nuclear transport, no gene assigned.
- dGDP [cytosol] ⇌ dGDP [nucleus]. dGDP nuclear transport, no gene assigned.
- dUMP [cytosol] ⇌ dUMP [nucleus]. dUMP nuclear transport, no gene assigned.
- GDP [cytosol] ⇌ GDP [nucleus]. GDP nuclear transport, no gene assigned.
- L Glutamine [cytosol] + H [cytosol] ⇌ L Glutamine [nucleus] + H [nucleus]. glutamine nuclear transport via proton symport, no gene assigned.
- L Glutamate [cytosol] + H [cytosol] ⇌ L Glutamate [nucleus] + H [nucleus]. glutamate nuclear transport via proton symport, no gene assigned.
- Hydrogen peroxide [cytosol] ⇌ Hydrogen peroxide [nucleus]. hydrogen peroxide nuclear transport, no gene assigned.
- H2O [nucleus] ⇌ H2O [cytosol]. H2O transport nuclear, no gene assigned.
- Bicarbonate [cytosol] ⇌ Bicarbonate [nucleus]. bicarbonate nuclear transport via diffusion, no gene assigned.
- 1D myo Inositol 1 4 5 trisphosphate [cytosol] ⇌ 1D myo Inositol 1 4 5 trisphosphate [nucleus]. 1D myo Inositol 1 4 5 trisphosphate nuclear transport via diffusion, no gene assigned.
- myo Inositol hexakisphosphate [cytosol] ⇌ myo Inositol hexakisphosphate [nucleus]. inositol hexakisphosphate nuclear transport diffusion, no gene assigned.
- NAD+ [nucleus] ⇌ NAD+ [cytosol]. NAD transport nuclear through pores, no gene assigned.
- Ammonium [cytosol] ⇌ Ammonium [nucleus]. ammonia nuclear transport, no gene assigned.
- H [cytosol] + Phosphate [cytosol] ⇌ H [nucleus] + Phosphate [nucleus]. phosphate nuclear transport via proton symport, no gene assigned.
- phosphatidyl 1D myo inositol yeast specific [cytosol] ⇌ phosphatidyl 1D myo inositol yeast specific [nucleus]. phosphatidyl 1D myo insoitol nuclear transport yeast specific, no gene assigned.
- phosphatidyl 1D myo 4 inositol yeast specific [cytosol] ⇌ phosphatidyl 1D myo 4 inositol yeast specific [nucleus]. phosphatidyl 1D myo 4 inositol nuclear transport yeast specific, no gene assigned.
- UMP [cytosol] ⇌ UMP [nucleus]. UMP nuclear transport, no gene assigned.
- L Aspartate [cytosol] + H [cytosol] ⇌ L Aspartate [nucleus] + H [nucleus]. aspartate nuclear transport via proton symport, no gene assigned.
- L Aspartate [nucleus] ⇌ L Aspartate [cytosol]. L aspartate nuclear transport via diffusion, no gene assigned.

Subsystem: Transport  Nuclear